# Metabolic pathways - Tumebacillus avium (part 2 of 7)
KEGG pathway tum01100
Organism: Tumebacillus avium (Prokaryotes > Bacteria > Bacilli > Tumebacillus)
Derived from the reference map by orthology, which does not show that the pathway is active here.

C5 isoprenoid biosynthesis, non-mevalonate pathway (module M00096, complete in this genome)
Step 5: 2-Phospho-4-(cytidine 5'-diphospho)-2-C-methyl-D-erythritol <=> 2-C-Methyl-D-erythritol 2,4-cyclodiphosphate. 2-Phospho-4-(cytidine 5'-diphospho)-2-C-methyl-D-erythritol <=> 2-C-Methyl-D-erythritol 2,4-cyclodiphosphate + CMP (R05637, EC 4.6.1.12). Catalysed by 2-C-methyl-D-erythritol 2,4-cyclodiphosphate synthase: CBW65_08205.
Step 6: 2-C-Methyl-D-erythritol 2,4-cyclodiphosphate <=> 1-Hydroxy-2-methyl-2-butenyl 4-diphosphate. 2-C-Methyl-D-erythritol 2,4-cyclodiphosphate + 2 Reduced ferredoxin <=> 1-Hydroxy-2-methyl-2-butenyl 4-diphosphate + H2O + 2 Oxidized ferredoxin (R08689, EC 1.17.7.1). Catalysed by (E)-4-hydroxy-3-methylbut-2-enyl-diphosphate synthase: CBW65_17140. Alternatively: 1-Hydroxy-2-methyl-2-butenyl 4-diphosphate + H2O + Oxidized flavodoxin <=> 2-C-Methyl-D-erythritol 2,4-cyclodiphosphate + Reduced flavodoxin (R10859, EC 1.17.7.3). Catalysed by (E)-4-hydroxy-3-methylbut-2-enyl-diphosphate synthase: CBW65_17140.
Step 7: 1-Hydroxy-2-methyl-2-butenyl 4-diphosphate <=> Isopentenyl diphosphate. 1-Hydroxy-2-methyl-2-butenyl 4-diphosphate + 2 Reduced ferredoxin + 2 H+ <=> Isopentenyl diphosphate + 2 Oxidized ferredoxin + H2O (R05884, EC 1.17.7.4). Catalysed by 4-hydroxy-3-methylbut-2-en-1-yl diphosphate reductase: CBW65_11900.
Step 8: Isopentenyl diphosphate <=> Dimethylallyl diphosphate (R01123, EC 5.3.3.2). Catalysed by isopentenyl-diphosphate Delta-isomerase: CBW65_20140.

Heme biosynthesis, bacteria, glutamyl-tRNA => coproporphyrin III => heme (module M00926, complete in this genome)
Step 1: L-Glutamyl-tRNA(Glu) <=> (S)-4-Amino-5-oxopentanoate. L-Glutamyl-tRNA(Glu) + NADPH + H+ <=> (S)-4-Amino-5-oxopentanoate + tRNA(Glu) + NADP+ (R04109, EC 1.2.1.70). Catalysed by glutamyl-tRNA reductase: CBW65_21800.
Step 2: (S)-4-Amino-5-oxopentanoate <=> 5-Aminolevulinate. 5-Aminolevulinate <=> (S)-4-Amino-5-oxopentanoate (R02272, EC 5.4.3.8). Catalysed by glutamate-1-semialdehyde 2,1-aminomutase: CBW65_04370, CBW65_04380, CBW65_21770, CBW65_23155.
Step 3: 5-Aminolevulinate <=> Porphobilinogen. 2 5-Aminolevulinate <=> Porphobilinogen + 2 H2O (R00036, EC 4.2.1.24). Catalysed by porphobilinogen synthase: CBW65_21775.
Step 4: Porphobilinogen <=> Hydroxymethylbilane. 4 Porphobilinogen + H2O <=> Hydroxymethylbilane + 4 Ammonia (R00084, EC 2.5.1.61). Catalysed by hydroxymethylbilane synthase: CBW65_21785.
Step 5: Hydroxymethylbilane <=> Uroporphyrinogen III. Hydroxymethylbilane <=> Uroporphyrinogen III + H2O (R03165, EC 4.2.1.75). Catalysed by uroporphyrinogen-III synthase: CBW65_21780.
Step 6: Uroporphyrinogen III <=> Coproporphyrinogen III. Uroporphyrinogen III <=> Coproporphyrinogen III + 4 CO2 (R03197, EC 4.1.1.37). Catalysed by uroporphyrinogen decarboxylase: CBW65_22650.
Step 7: Coproporphyrinogen III <=> Coproporphyrin III. Coproporphyrinogen III + 3 Oxygen <=> Coproporphyrin III + 3 Hydrogen peroxide (R04178, EC 1.3.3.15). Catalysed by protoporphyrinogen/coproporphyrinogen III oxidase: CBW65_22640.
Step 8: Coproporphyrin III <=> Fe-coproporphyrin III. Fe-coproporphyrin III + 2 H+ <=> Coproporphyrin III + Fe2+ (R11329, EC 4.99.1.9). Catalysed by protoporphyrin/coproporphyrin ferrochelatase: CBW65_22645.
Step 9: Fe-coproporphyrin III <=> Heme. Fe-coproporphyrin III + 2 Hydrogen peroxide <=> Heme + 2 CO2 + 4 H2O (R11522, EC 1.3.98.5). Catalysed by hydrogen peroxide-dependent heme synthase: CBW65_11530.

Siroheme biosynthesis, glutamyl-tRNA => siroheme (module M00846, complete in this genome)
Step 1: L-Glutamyl-tRNA(Glu) <=> (S)-4-Amino-5-oxopentanoate. Reaction R04109 (CBW65_21800), as in step 1 of module M00926.
Step 2: (S)-4-Amino-5-oxopentanoate <=> 5-Aminolevulinate. Reaction R02272 (CBW65_04370, CBW65_04380, CBW65_21770, CBW65_23155), as in step 2 of module M00926.
Step 3: 5-Aminolevulinate <=> Porphobilinogen. Reaction R00036 (CBW65_21775), as in step 3 of module M00926.
Step 4: Porphobilinogen <=> Hydroxymethylbilane. Reaction R00084 (CBW65_21785), as in step 4 of module M00926.
Step 5: Hydroxymethylbilane <=> Uroporphyrinogen III. Reaction R03165 (CBW65_21780), as in step 5 of module M00926.
Step 6: Uroporphyrinogen III <=> Precorrin 2. 2 S-Adenosyl-L-methionine + Uroporphyrinogen III <=> 2 S-Adenosyl-L-homocysteine + Precorrin 2 (R03194, EC 2.1.1.107). Catalysed by uroporphyrin-III C-methyltransferase: CBW65_02920, CBW65_11170.
Step 7: Precorrin 2 <=> Sirohydrochlorin. Precorrin 2 + NAD+ <=> Sirohydrochlorin + NADH + H+ (R03947, EC 1.3.1.76). Catalysed by precorrin-2 dehydrogenase: CBW65_21790.
Step 8: Sirohydrochlorin <=> Siroheme. Siroheme + 2 H+ <=> Fe2+ + Sirohydrochlorin (R02864, EC 4.99.1.4). Catalysed by sirohydrochlorin ferrochelatase: CBW65_20585.

PreQ1 biosynthesis, GTP => 7-Aminomethyl-7-deazaguanine (module M00988, complete in this genome)
Step 1: GTP <=> Formamidopyrimidine nucleoside triphosphate. GTP + H2O <=> Formamidopyrimidine nucleoside triphosphate (R00428, EC 3.5.4.16). Catalysed by GTP cyclohydrolase IA: CBW65_20430.
Step 2: Formamidopyrimidine nucleoside triphosphate <=> 2,5-Diaminopyrimidine nucleoside triphosphate. Formamidopyrimidine nucleoside triphosphate + H2O <=> 2,5-Diaminopyrimidine nucleoside triphosphate + Formate (R05046, EC 3.5.4.16). Catalysed by GTP cyclohydrolase IA: CBW65_20430.
Step 3: 2,5-Diaminopyrimidine nucleoside triphosphate <=> 2,5-Diamino-6-(5'-triphosphoryl-3',4'-trihydroxy-2'-oxopentyl)-amino-4-oxopyrimidine (R05048, EC 3.5.4.16). Catalysed by GTP cyclohydrolase IA: CBW65_20430.
Step 4: 2,5-Diamino-6-(5'-triphosphoryl-3',4'-trihydroxy-2'-oxopentyl)-amino-4-oxopyrimidine <=> 7,8-Dihydroneopterin 3'-triphosphate. 7,8-Dihydroneopterin 3'-triphosphate + H2O <=> 2,5-Diamino-6-(5'-triphosphoryl-3',4'-trihydroxy-2'-oxopentyl)-amino-4-oxopyrimidine (R04639, EC 3.5.4.16). Catalysed by GTP cyclohydrolase IA: CBW65_20430.
Step 5: 7,8-Dihydroneopterin 3'-triphosphate <=> 6-Carboxy-5,6,7,8-tetrahydropterin. 7,8-Dihydroneopterin 3'-triphosphate + H2O <=> 6-Carboxy-5,6,7,8-tetrahydropterin + Acetaldehyde + Triphosphate (R09959, EC 4.1.2.50). Catalysed by 6-pyruvoyltetrahydropterin/6-carboxytetrahydropterin synthase: CBW65_12650.
Step 6: 6-Carboxy-5,6,7,8-tetrahydropterin <=> 7-Carboxy-7-carbaguanine. 6-Carboxy-5,6,7,8-tetrahydropterin <=> 7-Carboxy-7-carbaguanine + Ammonia (R10002, EC 4.3.99.3). Catalysed by 7-carboxy-7-deazaguanine synthase: CBW65_12645.
Step 7: 7-Carboxy-7-carbaguanine <=> 7-Cyano-7-carbaguanine. 2 ATP + Ammonia + 7-Carboxy-7-carbaguanine <=> 2 AMP + 2 Diphosphate + 7-Cyano-7-carbaguanine (R09978, EC 6.3.4.20). Catalysed by 7-cyano-7-deazaguanine synthase: CBW65_12640.
Step 8: 7-Cyano-7-carbaguanine <=> 7-Aminomethyl-7-carbaguanine. 7-Aminomethyl-7-carbaguanine + 2 NADP+ <=> 7-Cyano-7-carbaguanine + 2 NADPH + 2 H+ (R07605, EC 1.7.1.13). Catalysed by 7-cyano-7-deazaguanine reductase: CBW65_12230.

Shikimate pathway, phosphoenolpyruvate + erythrose-4P => chorismate (module M00022, complete in this genome)
Step 1: Phosphoenolpyruvate + D-Erythrose 4-phosphate <=> 2-Dehydro-3-deoxy-D-arabino-heptonate 7-phosphate. Phosphoenolpyruvate + D-Erythrose 4-phosphate + H2O <=> 2-Dehydro-3-deoxy-D-arabino-heptonate 7-phosphate + Orthophosphate (R01826, EC 2.5.1.54). Catalysed by 3-deoxy-7-phosphoheptulonate synthase / chorismate mutase: CBW65_22120.
Step 2: 2-Dehydro-3-deoxy-D-arabino-heptonate 7-phosphate <=> 3-Dehydroquinate. 2-Dehydro-3-deoxy-D-arabino-heptonate 7-phosphate <=> 3-Dehydroquinate + Orthophosphate (R03083, EC 4.2.3.4). Catalysed by 3-dehydroquinate synthase: CBW65_04420, CBW65_18275.
Step 3: 3-Dehydroquinate <=> 3-Dehydroshikimate. 3-Dehydroquinate <=> 3-Dehydroshikimate + H2O (R03084, EC 4.2.1.10). Catalysed by 3-dehydroquinate dehydratase II: CBW65_21360.
Step 4: 3-Dehydroshikimate <=> Shikimate. Shikimate + NADP+ <=> 3-Dehydroshikimate + NADPH + H+ (R02413, EC 1.1.1.25). Catalysed by shikimate dehydrogenase: CBW65_22860.
Step 5: Shikimate <=> Shikimate 3-phosphate. ATP + Shikimate <=> ADP + Shikimate 3-phosphate (R02412, EC 2.7.1.71). Catalysed by shikimate kinase: CBW65_21425.
Step 6: Shikimate 3-phosphate <=> 5-O-(1-Carboxyvinyl)-3-phosphoshikimate. Phosphoenolpyruvate + Shikimate 3-phosphate <=> Orthophosphate + 5-O-(1-Carboxyvinyl)-3-phosphoshikimate (R03460, EC 2.5.1.19). Catalysed by 3-phosphoshikimate 1-carboxyvinyltransferase: CBW65_18310.
Step 7: 5-O-(1-Carboxyvinyl)-3-phosphoshikimate <=> Chorismate. 5-O-(1-Carboxyvinyl)-3-phosphoshikimate <=> Chorismate + Orthophosphate (R01714, EC 4.2.3.5). Catalysed by chorismate synthase: CBW65_18270.

UDP-MurNAc biosynthesis, Fru-6P => UDP-MurNAc (module M00995, complete in this genome)
Step 1: D-Fructose 6-phosphate <=> D-Glucosamine 6-phosphate. L-Glutamine + D-Fructose 6-phosphate <=> L-Glutamate + D-Glucosamine 6-phosphate (R00768, EC 2.6.1.16). Catalysed by glutamine---fructose-6-phosphate transaminase (isomerizing): CBW65_04435.
Step 2: D-Glucosamine 6-phosphate <=> alpha-D-Glucosamine 1-phosphate. alpha-D-Glucosamine 1-phosphate <=> D-Glucosamine 6-phosphate (R02060, EC 5.4.2.10). Catalysed by phosphoglucosamine mutase: CBW65_04440.
Step 3: alpha-D-Glucosamine 1-phosphate <=> N-Acetyl-alpha-D-glucosamine 1-phosphate. Acetyl-CoA + alpha-D-Glucosamine 1-phosphate <=> CoA + N-Acetyl-alpha-D-glucosamine 1-phosphate (R05332, EC 2.3.1.157). Catalysed by bifunctional UDP-N-acetylglucosamine pyrophosphorylase / glucosamine-1-phosphate N-acetyltransferase: CBW65_07700.
Step 4: N-Acetyl-alpha-D-glucosamine 1-phosphate <=> UDP-N-acetyl-alpha-D-glucosamine. UTP + N-Acetyl-alpha-D-glucosamine 1-phosphate <=> Diphosphate + UDP-N-acetyl-alpha-D-glucosamine (R00416, EC 2.7.7.23). Catalysed by bifunctional UDP-N-acetylglucosamine pyrophosphorylase / glucosamine-1-phosphate N-acetyltransferase: CBW65_07700.
Step 5: UDP-N-acetyl-alpha-D-glucosamine <=> UDP-N-acetyl-3-(1-carboxyvinyl)-D-glucosamine. Phosphoenolpyruvate + UDP-N-acetyl-alpha-D-glucosamine <=> UDP-N-acetyl-3-(1-carboxyvinyl)-D-glucosamine + Orthophosphate (R00660, EC 2.5.1.7). Catalysed by UDP-N-acetylglucosamine 1-carboxyvinyltransferase: CBW65_03130, CBW65_05075, CBW65_15700.
Step 6: UDP-N-acetyl-3-(1-carboxyvinyl)-D-glucosamine <=> UDP-N-acetylmuramate. UDP-N-acetylmuramate + NAD+ <=> UDP-N-acetyl-3-(1-carboxyvinyl)-D-glucosamine + NADH + H+ (R03191, EC 1.3.1.98). Catalysed by UDP-N-acetylmuramate dehydrogenase: CBW65_15695. Alternatively: UDP-N-acetylmuramate + NADP+ <=> UDP-N-acetyl-3-(1-carboxyvinyl)-D-glucosamine + NADPH + H+ (R03192, EC 1.3.1.98). Catalysed by UDP-N-acetylmuramate dehydrogenase: CBW65_15695.

Tryptophan biosynthesis, chorismate => tryptophan (module M00023, complete in this genome)
Step 1: Chorismate <=> Anthranilate. Chorismate + Ammonia <=> Anthranilate + Pyruvate + H2O (R00985, EC 4.1.3.27). Catalysed by anthranilate synthase component I: CBW65_15015; anthranilate synthase component II: CBW65_15010. Alternatively: Chorismate + L-Glutamine <=> Anthranilate + Pyruvate + L-Glutamate (R00986, EC 4.1.3.27). Catalysed by anthranilate synthase component I: CBW65_15015; anthranilate synthase component II: CBW65_15010.
Step 2: Anthranilate <=> N-(5-Phospho-D-ribosyl)anthranilate. N-(5-Phospho-D-ribosyl)anthranilate + Diphosphate <=> Anthranilate + 5-Phospho-alpha-D-ribose 1-diphosphate (R01073, EC 2.4.2.18). Catalysed by anthranilate phosphoribosyltransferase: CBW65_18285.
Step 3: N-(5-Phospho-D-ribosyl)anthranilate <=> 1-(2-Carboxyphenylamino)-1-deoxy-D-ribulose 5-phosphate (R03509, EC 5.3.1.24). Catalysed by phosphoribosylanthranilate isomerase: CBW65_18295.
Step 4: 1-(2-Carboxyphenylamino)-1-deoxy-D-ribulose 5-phosphate <=> Indoleglycerol phosphate. 1-(2-Carboxyphenylamino)-1-deoxy-D-ribulose 5-phosphate <=> Indoleglycerol phosphate + CO2 + H2O (R03508, EC 4.1.1.48). Catalysed by indole-3-glycerol phosphate synthase: CBW65_18290.
Step 5: Indoleglycerol phosphate <=> L-Tryptophan. L-Serine + Indoleglycerol phosphate <=> L-Tryptophan + D-Glyceraldehyde 3-phosphate + H2O (R02722, EC 4.2.1.20). Catalysed by tryptophan synthase alpha chain: CBW65_18305; tryptophan synthase beta chain: CBW65_00340, CBW65_18300.

Pyrimidine degradation, uracil => beta-alanine, thymine => 3-aminoisobutanoate (module M00046, complete in this genome)
Step 1: Uracil <=> 5,6-Dihydrouracil. 5,6-Dihydrouracil + NAD+ <=> Uracil + NADH + H+ (R00977, EC 1.3.1.1). Catalysed by dihydropyrimidine dehydrogenase (NAD+) subunit PreT: CBW65_18895; dihydropyrimidine dehydrogenase (NAD+) subunit PreA: CBW65_18900.
Step 2: 5,6-Dihydrouracil <=> 3-Ureidopropionate. 5,6-Dihydrouracil + H2O <=> 3-Ureidopropionate (R02269, EC 3.5.2.2). Catalysed by dihydropyrimidinase: CBW65_18905.
Step 3: 3-Ureidopropionate <=> beta-Alanine. 3-Ureidopropionate + H2O <=> beta-Alanine + CO2 + Ammonia (R00905, EC 3.5.1.6). Catalysed by beta-ureidopropionase: CBW65_18910.
Step 4: New starting compound: Thymine <=> (R)-5,6-Dihydrothymine. (R)-5,6-Dihydrothymine + NAD+ <=> Thymine + NADH + H+ (R11026, EC 1.3.1.1). Catalysed by dihydropyrimidine dehydrogenase (NAD+) subunit PreT: CBW65_18895; dihydropyrimidine dehydrogenase (NAD+) subunit PreA: CBW65_18900.
Step 5: (R)-5,6-Dihydrothymine <=> (R)-3-Ureidoisobutyrate. (R)-5,6-Dihydrothymine + H2O <=> (R)-3-Ureidoisobutyrate (R03055, EC 3.5.2.2). Catalysed by dihydropyrimidinase: CBW65_18905.
Step 6: (R)-3-Ureidoisobutyrate <=> (R)-3-Amino-2-methylpropanoate. (R)-3-Ureidoisobutyrate + H2O <=> (R)-3-Amino-2-methylpropanoate + CO2 + Ammonia (R04666, EC 3.5.1.6). Catalysed by beta-ureidopropionase: CBW65_18910.

Ornithine biosynthesis, glutamate => ornithine (module M00028, complete in this genome)
Step 1: L-Glutamate <=> N-Acetyl-L-glutamate. Acetyl-CoA + L-Glutamate <=> CoA + N-Acetyl-L-glutamate (R00259, EC 2.3.1.1). Catalysed by amino-acid N-acetyltransferase: CBW65_05260; glutamate N-acetyltransferase / amino-acid N-acetyltransferase: CBW65_08820.
Step 2: N-Acetyl-L-glutamate <=> N-Acetyl-L-glutamate 5-phosphate. ATP + N-Acetyl-L-glutamate <=> ADP + N-Acetyl-L-glutamate 5-phosphate (R02649, EC 2.7.2.8). Catalysed by acetylglutamate kinase: CBW65_08825.
Step 3: N-Acetyl-L-glutamate 5-phosphate <=> N-Acetyl-L-glutamate 5-semialdehyde. N-Acetyl-L-glutamate 5-semialdehyde + Orthophosphate + NADP+ <=> N-Acetyl-L-glutamate 5-phosphate + NADPH + H+ (R03443, EC 1.2.1.38). Catalysed by N-acetyl-gamma-glutamyl-phosphate reductase: CBW65_08815.
Step 4: N-Acetyl-L-glutamate 5-semialdehyde <=> N-Acetylornithine. N-Acetylornithine + 2-Oxoglutarate <=> N-Acetyl-L-glutamate 5-semialdehyde + L-Glutamate (R02283, EC 2.6.1.11). Catalysed by acetylornithine/N-succinyldiaminopimelate aminotransferase: CBW65_08830.
Step 5: N-Acetylornithine <=> L-Ornithine. N-Acetylornithine + L-Glutamate <=> L-Ornithine + N-Acetyl-L-glutamate (R02282, EC 2.3.1.35). Catalysed by glutamate N-acetyltransferase / amino-acid N-acetyltransferase: CBW65_08820.

Guanine ribonucleotide biosynthesis, IMP => GDP,GTP (module M00050, complete in this genome)
Step 1: IMP <=> Xanthosine 5'-phosphate. IMP + NAD+ + H2O <=> Xanthosine 5'-phosphate + NADH + H+ (R01130, EC 1.1.1.205). Catalysed by IMP dehydrogenase: CBW65_07245.
Step 2: Xanthosine 5'-phosphate <=> GMP. ATP + Xanthosine 5'-phosphate + Ammonia <=> AMP + Diphosphate + GMP (R01230, EC 6.3.5.2). Catalysed by GMP synthase (glutamine-hydrolysing): CBW65_09030. Alternatively: ATP + Xanthosine 5'-phosphate + L-Glutamine + H2O <=> AMP + Diphosphate + GMP + L-Glutamate (R01231, EC 6.3.5.2). Catalysed by GMP synthase (glutamine-hydrolysing): CBW65_09030.
Step 3: GMP <=> GDP. ATP + GMP <=> ADP + GDP (R00332, EC 2.7.4.8). Catalysed by guanylate kinase: CBW65_16450.
Step 4: GDP <=> GTP. ATP + GDP <=> ADP + GTP (R00330, EC 2.7.4.6). Catalysed by nucleoside-diphosphate kinase: CBW65_19790.

Pyrimidine ribonucleotide biosynthesis, UMP => UDP/UTP,CDP/CTP (module M00052, complete in this genome)
Step 1: UMP <=> UDP. ATP + UMP <=> ADP + UDP (R00158, EC 2.7.4.22). Catalysed by uridylate kinase: CBW65_03210, CBW65_17110.
Step 2: UDP <=> UTP. ATP + UDP <=> ADP + UTP (R00156, EC 2.7.4.6). Catalysed by nucleoside-diphosphate kinase: CBW65_19790.
Step 3: UTP <=> CTP. ATP + UTP + Ammonia <=> ADP + Orthophosphate + CTP (R00571, EC 6.3.4.2). Catalysed by CTP synthase: CBW65_07800. Alternatively: ATP + UTP + L-Glutamine + H2O <=> ADP + Orthophosphate + CTP + L-Glutamate (R00573, EC 6.3.4.2). Catalysed by CTP synthase: CBW65_07800.
Step 4: CTP <=> CDP. ATP + CDP <=> ADP + CTP (R00570, EC 2.7.4.6). Catalysed by nucleoside-diphosphate kinase: CBW65_19790.

NAD biosynthesis, aspartate => quinolinate => NAD (module M00115, complete in this genome)
Step 1: L-Aspartate <=> Iminoaspartate. L-Aspartate + Oxygen <=> Iminoaspartate + Hydrogen peroxide (R00481, EC 1.4.3.16). Catalysed by L-aspartate oxidase: CBW65_05420.
Step 2: Iminoaspartate <=> Quinolinate. Quinolinate + 2 H2O + Orthophosphate <=> Iminoaspartate + Glycerone phosphate (R04292, EC 2.5.1.72). Catalysed by quinolinate synthase: CBW65_05425.
Step 3: Quinolinate <=> Nicotinate D-ribonucleotide. Nicotinate D-ribonucleotide + Diphosphate + CO2 <=> Quinolinate + 5-Phospho-alpha-D-ribose 1-diphosphate (R03348, EC 2.4.2.19). Catalysed by nicotinate-nucleotide pyrophosphorylase (carboxylating): CBW65_05415.
Step 4: Nicotinate D-ribonucleotide <=> Deamino-NAD+. ATP + Nicotinate D-ribonucleotide <=> Diphosphate + Deamino-NAD+ (R03005, EC 2.7.7.18). Catalysed by nicotinate-nucleotide adenylyltransferase: CBW65_22850.
Step 5: Deamino-NAD+ <=> NAD+. ATP + Deamino-NAD+ + Ammonia <=> AMP + Diphosphate + NAD+ (R00189, EC 6.3.1.5). Catalysed by NAD+ synthase: CBW65_22730.

Pantothenate biosynthesis, valine/L-aspartate => pantothenate (module M00119, complete in this genome)
Step 1: L-Valine <=> 3-Methyl-2-oxobutanoic acid. L-Valine + 2-Oxoglutarate <=> 3-Methyl-2-oxobutanoic acid + L-Glutamate (R01214, EC 2.6.1.42). Catalysed by branched-chain amino acid aminotransferase: CBW65_14530.
Step 2: 3-Methyl-2-oxobutanoic acid <=> 2-Dehydropantoate. 5,10-Methylenetetrahydrofolate + 3-Methyl-2-oxobutanoic acid + H2O <=> Tetrahydrofolate + 2-Dehydropantoate (R01226, EC 2.1.2.11). Catalysed by 3-methyl-2-oxobutanoate hydroxymethyltransferase: CBW65_19535.
Step 3: 2-Dehydropantoate <=> (R)-Pantoate. (R)-Pantoate + NADP+ <=> 2-Dehydropantoate + NADPH + H+ (R02472, EC 1.1.1.169). Catalysed by 2-dehydropantoate 2-reductase: CBW65_15620.
Step 4: New starting compound: L-Aspartate <=> beta-Alanine. L-Aspartate <=> beta-Alanine + CO2 (R00489, EC 4.1.1.11). Catalysed by aspartate 1-decarboxylase: CBW65_19525.
Step 5: (R)-Pantoate + beta-Alanine <=> Pantothenate. ATP + (R)-Pantoate + beta-Alanine <=> AMP + Diphosphate + Pantothenate (R02473, EC 6.3.2.1). Catalysed by pantoate--beta-alanine ligase: CBW65_19530.

Pentose phosphate pathway, non-oxidative phase, fructose-6P => ribose-5P (module M00007, complete in this genome)
Step 1: D-Fructose 6-phosphate + D-Glyceraldehyde 3-phosphate <=> D-Erythrose 4-phosphate + D-Xylulose 5-phosphate (R01067, EC 2.2.1.1). Catalysed by transketolase: CBW65_08795.
Step 2: D-Erythrose 4-phosphate + D-Fructose 6-phosphate <=> Sedoheptulose 7-phosphate + D-Glyceraldehyde 3-phosphate. Sedoheptulose 7-phosphate + D-Glyceraldehyde 3-phosphate <=> D-Erythrose 4-phosphate + D-Fructose 6-phosphate (R08575, EC 2.2.1.2). Catalysed by transaldolase: CBW65_05375.
Step 3: Sedoheptulose 7-phosphate + D-Glyceraldehyde 3-phosphate <=> D-Ribose 5-phosphate + D-Xylulose 5-phosphate (R01641, EC 2.2.1.1). Catalysed by transketolase: CBW65_08795.
Step 4: D-Xylulose 5-phosphate <=> D-Ribulose 5-phosphate. D-Ribulose 5-phosphate <=> D-Xylulose 5-phosphate (R01529, EC 5.1.3.1). Catalysed by ribulose-phosphate 3-epimerase: CBW65_16505.
Step 5: D-Ribulose 5-phosphate <=> D-Ribose 5-phosphate. D-Ribose 5-phosphate <=> D-Ribulose 5-phosphate (R01056, EC 5.3.1.6). Catalysed by ribose 5-phosphate isomerase B: CBW65_05220.

Coenzyme A biosynthesis, pantothenate => CoA (module M00120, complete in this genome)
Step 1: Pantothenate <=> D-4'-Phosphopantothenate. ATP + Pantothenate <=> ADP + D-4'-Phosphopantothenate (R03018, EC 2.7.1.33). Catalysed by type III pantothenate kinase: CBW65_05410.
Step 2: D-4'-Phosphopantothenate <=> (R)-4'-Phosphopantothenoyl-L-cysteine. CTP + D-4'-Phosphopantothenate + L-Cysteine <=> CMP + Diphosphate + (R)-4'-Phosphopantothenoyl-L-cysteine (R04231, EC 6.3.2.5). Catalysed by phosphopantothenoylcysteine decarboxylase / phosphopantothenate---cysteine ligase: CBW65_16460.
Step 3: (R)-4'-Phosphopantothenoyl-L-cysteine <=> Pantetheine 4'-phosphate. (R)-4'-Phosphopantothenoyl-L-cysteine <=> Pantetheine 4'-phosphate + CO2 (R03269, EC 4.1.1.36). Catalysed by phosphopantothenoylcysteine decarboxylase / phosphopantothenate---cysteine ligase: CBW65_16460.
Step 4: Pantetheine 4'-phosphate <=> Dephospho-CoA. ATP + Pantetheine 4'-phosphate <=> Diphosphate + Dephospho-CoA (R03035, EC 2.7.7.3). Catalysed by pantetheine-phosphate adenylyltransferase: CBW65_16570.
Step 5: Dephospho-CoA <=> CoA. ATP + Dephospho-CoA <=> ADP + CoA (R00130, EC 2.7.1.24). Catalysed by dephospho-CoA kinase: CBW65_00625.

Biotin biosynthesis, pimeloyl-ACP/CoA => biotin (module M00123, complete in this genome)
Step 1: Pimeloyl-[acyl-carrier protein] <=> 8-Amino-7-oxononanoate. Pimeloyl-[acyl-carrier protein] + L-Alanine <=> 8-Amino-7-oxononanoate + Acyl-carrier protein + CO2 (R10124, EC 2.3.1.47). Catalysed by 8-amino-7-oxononanoate synthase: CBW65_01030.
Step 2: New starting compound: Pimeloyl-CoA <=> 8-Amino-7-oxononanoate. Pimeloyl-CoA + L-Alanine <=> 8-Amino-7-oxononanoate + CoA + CO2 (R03210, EC 2.3.1.47). Catalysed by 8-amino-7-oxononanoate synthase: CBW65_01030.
Step 3: 8-Amino-7-oxononanoate <=> 7,8-Diaminononanoate. S-Adenosyl-L-methionine + 8-Amino-7-oxononanoate <=> S-Adenosyl-4-methylthio-2-oxobutanoate + 7,8-Diaminononanoate (R03231, EC 2.6.1.62). Catalysed by adenosylmethionine---8-amino-7-oxononanoate aminotransferase: CBW65_01035.
Step 4: 7,8-Diaminononanoate <=> Dethiobiotin. ATP + 7,8-Diaminononanoate + CO2 <=> ADP + Orthophosphate + Dethiobiotin (R03182, EC 6.3.3.3). Catalysed by dethiobiotin synthetase: CBW65_01025.
Step 5: Dethiobiotin <=> Biotin. Dethiobiotin + Sulfur donor + 2 S-Adenosyl-L-methionine + 2 e- + 2 H+ <=> Biotin + 2 L-Methionine + 2 5'-Deoxyadenosine (R01078, EC 2.8.1.6). Catalysed by biotin synthase: CBW65_01020.

Molybdenum cofactor biosynthesis, GTP => molybdenum cofactor (module M00880, complete in this genome)
Step 1: GTP <=> (8S)-3',8-Cyclo-7,8-dihydroguanosine 5'-triphosphate. GTP + S-Adenosyl-L-methionine + Reduced acceptor <=> (8S)-3',8-Cyclo-7,8-dihydroguanosine 5'-triphosphate + 5'-Deoxyadenosine + L-Methionine + Acceptor (R09394, EC 4.1.99.22). Catalysed by GTP 3',8-cyclase: CBW65_21280.
Step 2: (8S)-3',8-Cyclo-7,8-dihydroguanosine 5'-triphosphate <=> Precursor Z. (8S)-3',8-Cyclo-7,8-dihydroguanosine 5'-triphosphate + H2O <=> Precursor Z + Diphosphate (R11372, EC 4.6.1.17). Catalysed by cyclic pyranopterin monophosphate synthase: CBW65_21275.
Step 3: Precursor Z <=> Molybdopterin. Precursor Z + 2 Thiocarboxy-[sulfur-carrier protein] <=> Molybdopterin + 2 Sulfur-carrier protein (R09395, EC 2.8.1.12). Catalysed by MoaE-MoaD fusion protein: CBW65_21285.
Step 4: Molybdopterin <=> Adenylated molybdopterin. ATP + Molybdopterin <=> Diphosphate + Adenylated molybdopterin (R09726, EC 2.7.7.75). Catalysed by molybdopterin adenylyltransferase: CBW65_21270.
Step 5: Adenylated molybdopterin <=> Molybdoenzyme molybdenum cofactor. Adenylated molybdopterin + Molybdate <=> Molybdoenzyme molybdenum cofactor + AMP + H2O (R09735, EC 2.10.1.1). Catalysed by molybdopterin molybdotransferase: CBW65_08975.

Adenine ribonucleotide biosynthesis, IMP => ADP,ATP (module M00049, complete in this genome)
Step 1: IMP <=> N6-(1,2-Dicarboxyethyl)-AMP. GTP + IMP + L-Aspartate <=> GDP + Orthophosphate + N6-(1,2-Dicarboxyethyl)-AMP (R01135, EC 6.3.4.4). Catalysed by adenylosuccinate synthase: CBW65_06695.
Step 2: N6-(1,2-Dicarboxyethyl)-AMP <=> AMP. N6-(1,2-Dicarboxyethyl)-AMP <=> Fumarate + AMP (R01083, EC 4.3.2.2). Catalysed by adenylosuccinate lyase: CBW65_09055.
Step 3: AMP <=> ADP. ATP + AMP <=> 2 ADP (R00127, EC 2.7.4.3). Catalysed by adenylate kinase: CBW65_08425.
Step 4: ADP <=> ATP. ATP + NDP <=> ADP + Nucleoside triphosphate (R00331, EC 2.7.4.6). Catalysed by nucleoside-diphosphate kinase: CBW65_19790.

Polyamine biosynthesis, arginine => agmatine => putrescine => spermidine (module M00133, complete in this genome)
Step 1: L-Arginine <=> Agmatine. L-Arginine <=> Agmatine + CO2 (R00566, EC 4.1.1.19). Catalysed by arginine decarboxylase: CBW65_13305.
Step 2: Agmatine <=> Putrescine. Agmatine + H2O <=> Putrescine + Urea (R01157, EC 3.5.3.11). Catalysed by agmatinase: CBW65_05745.
Step 3: New starting compound: S-Adenosyl-L-methionine <=> S-Adenosylmethioninamine. Reaction R00178 (CBW65_00390, CBW65_12285), as in step 2 of module M00034.
Step 4: S-Adenosylmethioninamine + Putrescine <=> Spermidine. Reaction R01920 (CBW65_05750), as in step 3 of module M00034.

C1-unit interconversion, prokaryotes (module M00140, complete in this genome)
Step 1: Tetrahydrofolate <=> 5,10-Methylenetetrahydrofolate. 5,10-Methylenetetrahydrofolate + Glycine + H2O <=> Tetrahydrofolate + L-Serine (R00945, EC 2.1.2.1). Catalysed by glycine hydroxymethyltransferase: CBW65_05210.
Step 2: 5,10-Methylenetetrahydrofolate <=> 5,10-Methenyltetrahydrofolate. 5,10-Methylenetetrahydrofolate + NADP+ <=> 5,10-Methenyltetrahydrofolate + NADPH (R01220, EC 1.5.1.5). Catalysed by methylenetetrahydrofolate dehydrogenase (NADP+) / methenyltetrahydrofolate cyclohydrolase: CBW65_13045.
Step 3: 5,10-Methenyltetrahydrofolate <=> 10-Formyltetrahydrofolate. 5,10-Methenyltetrahydrofolate + H2O <=> 10-Formyltetrahydrofolate + H+ (R01655, EC 3.5.4.9). Catalysed by methylenetetrahydrofolate dehydrogenase (NADP+) / methenyltetrahydrofolate cyclohydrolase: CBW65_13045; methenyltetrahydrofolate cyclohydrolase: CBW65_13040.
Step 4: 10-Formyltetrahydrofolate <=> Tetrahydrofolate. Tetrahydrofolate + Formate + ATP <=> ADP + Orthophosphate + 10-Formyltetrahydrofolate (R00943, EC 6.3.4.3). Catalysed by formate--tetrahydrofolate ligase: CBW65_05430.

Glycine cleavage system (module M00621, complete in this genome)
Step 1: Glycine + Lipoylprotein <=> [Protein]-S8-aminomethyldihydrolipoyllysine + CO2 (R03425, EC 1.4.4.2). Catalysed by glycine cleavage system P protein (glycine dehydrogenase) subunit 1: CBW65_21375; glycine cleavage system P protein (glycine dehydrogenase) subunit 2: CBW65_21370.
Step 2: [Protein]-S8-aminomethyldihydrolipoyllysine + Tetrahydrofolate <=> Dihydrolipoylprotein + 5,10-Methylenetetrahydrofolate + Ammonia (R04125, EC 2.1.2.10). Catalysed by glycine cleavage system T protein (aminomethyltransferase): CBW65_21380.
Step 3: Dihydrolipoylprotein <=> Lipoylprotein. Dihydrolipoylprotein + NAD+ <=> Lipoylprotein + NADH + H+ (R03815, EC 1.8.1.4). Catalysed by dihydrolipoyl dehydrogenase: CBW65_09730, CBW65_21220.
Step 4: From the substrate of step 2: Glycine + Tetrahydrofolate <=> Ammonia + 5,10-Methylenetetrahydrofolate. Glycine + Tetrahydrofolate + NAD+ <=> 5,10-Methylenetetrahydrofolate + Ammonia + CO2 + NADH + H+ (R01221, EC 1.4.1.27). Catalysed by glycine cleavage system P protein (glycine dehydrogenase) subunit 1: CBW65_21375; glycine cleavage system P protein (glycine dehydrogenase) subunit 2: CBW65_21370; dihydrolipoyl dehydrogenase: CBW65_09730, CBW65_21220; glycine cleavage system T protein (aminomethyltransferase): CBW65_21380; glycine cleavage system H protein: CBW65_20085.

Fatty acid biosynthesis, initiation (module M00082, complete in this genome)
Step 1: Acetyl-CoA <=> Malonyl-CoA. ATP + Acetyl-CoA + HCO3- <=> ADP + Orthophosphate + Malonyl-CoA (R00742, EC 6.4.1.2). Catalysed by acetyl-CoA carboxylase, biotin carboxylase subunit: CBW65_15295, CBW65_15590; acetyl-CoA carboxylase carboxyl transferase subunit alpha: CBW65_00700; acetyl-CoA carboxylase carboxyl transferase subunit beta: CBW65_00705; acetyl-CoA carboxylase biotin carboxyl carrier protein: CBW65_15290, CBW65_15595.
Step 2: Malonyl-CoA <=> Malonyl-[acyl-carrier protein]. Malonyl-CoA + Acyl-carrier protein <=> CoA + Malonyl-[acyl-carrier protein] (R01626, EC 2.3.1.39). Catalysed by [acyl-carrier-protein] S-malonyltransferase: CBW65_03595, CBW65_16615.
Step 3: From the substrate of step 1: Acetyl-CoA <=> Acetyl-[acyl-carrier protein]. Reaction R01624. No gene is listed for this step.
Step 4: Acetyl-[acyl-carrier protein] + Malonyl-[acyl-carrier protein] <=> Acetoacetyl-[acp]. Reaction R04355 (CBW65_04650), as in step 1 of module M00083.
Alternative to steps 3-4: Acetyl-CoA + Malonyl-[acyl-carrier protein] <=> Acetoacetyl-[acp]. Acetyl-CoA + Malonyl-[acyl-carrier protein] <=> Acetoacetyl-[acp] + CoA + CO2 (R10707, EC 2.3.1.180). Catalysed by 3-oxoacyl-[acyl-carrier-protein] synthase III: CBW65_16610, CBW65_19325, CBW65_22420.

Lipoic acid biosynthesis, plants and bacteria, octanoyl-ACP => dihydrolipoyl-E2/H (module M00881, complete in this genome)
Step 1: Octanoyl-[acp] <=> [Lipoyl-carrier protein E2]-N6-octanoyl-L-lysine. Octanoyl-[acp] + Lipoyl-carrier protein E2 <=> [Lipoyl-carrier protein E2]-N6-octanoyl-L-lysine + Acyl-carrier protein (R12427, EC 2.3.1.181). Catalysed by lipoyl(octanoyl) transferase: CBW65_21195.
Step 2: [Lipoyl-carrier protein E2]-N6-octanoyl-L-lysine <=> Enzyme N6-(dihydrolipoyl)lysine. [Lipoyl-carrier protein E2]-N6-octanoyl-L-lysine + [Fe-S] cluster scaffold protein carrying a [4Fe-4S]2+ cluster + 2 S-Adenosyl-L-methionine + 2 Reduced [2Fe-2S] ferredoxin + 8 H+ <=> Enzyme N6-(dihydrolipoyl)lysine + [Fe-S] cluster scaffold protein + 2 Hydrogen sulfide + 4 Fe2+ + 2 L-Methionine + 2 5'-Deoxyadenosine + 2 Oxidized [2Fe-2S] ferredoxin (R12423, EC 2.8.1.8). Catalysed by lipoyl synthase: CBW65_21200.
Step 3: From the substrate of step 1: Octanoyl-[acp] <=> [Glycine cleavage system H]-N6-octanoyl-L-lysine. Octanoyl-[acp] + Glycine cleavage system H <=> [Glycine cleavage system H]-N6-octanoyl-L-lysine + Acyl-carrier protein (R12428, EC 2.3.1.181). Catalysed by lipoyl(octanoyl) transferase: CBW65_21195; lipoyl(octanoyl) transferase: CBW65_20080.
Step 4: [Glycine cleavage system H]-N6-octanoyl-L-lysine <=> Dihydrolipoylprotein. [Glycine cleavage system H]-N6-octanoyl-L-lysine + [Fe-S] cluster scaffold protein carrying a [4Fe-4S]2+ cluster + 2 S-Adenosyl-L-methionine + 2 Reduced [2Fe-2S] ferredoxin + 8 H+ <=> Dihydrolipoylprotein + [Fe-S] cluster scaffold protein + 2 Hydrogen sulfide + 4 Fe2+ + 2 L-Methionine + 2 5'-Deoxyadenosine + 2 Oxidized [2Fe-2S] ferredoxin (R12424, EC 2.8.1.8). Catalysed by lipoyl synthase: CBW65_21200.

C10-C20 isoprenoid biosynthesis, bacteria (module M00364, complete in this genome)
Step 1: Dimethylallyl diphosphate + Isopentenyl diphosphate <=> Geranyl diphosphate. Dimethylallyl diphosphate + Isopentenyl diphosphate <=> Diphosphate + Geranyl diphosphate (R01658, EC 2.5.1.1). Catalysed by geranylgeranyl diphosphate synthase, type II: CBW65_15340.
Step 2: Geranyl diphosphate + Isopentenyl diphosphate <=> trans,trans-Farnesyl diphosphate. Geranyl diphosphate + Isopentenyl diphosphate <=> Diphosphate + trans,trans-Farnesyl diphosphate (R02003, EC 2.5.1.10). Catalysed by geranylgeranyl diphosphate synthase, type II: CBW65_15340.
Step 3: trans,trans-Farnesyl diphosphate + Isopentenyl diphosphate <=> Geranylgeranyl diphosphate. trans,trans-Farnesyl diphosphate + Isopentenyl diphosphate <=> Diphosphate + Geranylgeranyl diphosphate (R02061, EC 2.5.1.29). Catalysed by geranylgeranyl diphosphate synthase, type II: CBW65_15340.
